A KEGG organism pathway
Organism: Brucella suis ATCC 23445 (Prokaryotes > Bacteria > Alphaproteobacteria > Brucella)
Projected from a reference pathway through KEGG orthologs, so not all of it need apply to this organism.

## Reactions
  di-trans,poly-cis-Undecaprenyl diphosphate => di-trans,poly-cis-Undecaprenyl phosphate. di-trans,poly-cis-Undecaprenyl diphosphate + H2O <=> di-trans,poly-cis-Undecaprenyl phosphate + Orthophosphate (R05627, EC 3.6.1.27). Catalysed by undecaprenyl-diphosphatase: BSUIS_B1037.
  UDP-N-acetyl-D-glucosamine + di-trans,poly-cis-Undecaprenyl phosphate => N-Acetyl-alpha-D-glucosaminyl-diphospho-ditrans,octacis-undecaprenol. UDP-N-acetyl-D-glucosamine + di-trans,poly-cis-Undecaprenyl phosphate <=> N-Acetyl-alpha-D-glucosaminyl-diphospho-ditrans,octacis-undecaprenol + UMP (R12859, EC 2.7.8.33). Catalysed by UDP-GlcNAc:undecaprenyl-phosphate/decaprenyl-phosphate GlcNAc-1-phosphate transferase: BSUIS_B0429.

This pathway is Teichoic acid biosynthesis - Brucella suis ATCC 23445.
KEGG pathway bmt00552
Class: Metabolism > Glycan biosynthesis and metabolism
